# Valine, leucine and isoleucine biosynthesis - Acinetobacter baumannii TYTH-1
KEGG pathway abh00290
Organism: Acinetobacter baumannii TYTH-1 (Prokaryotes > Bacteria > other Gammaproteobacteria > Acinetobacter)
The steps and any description are KEGG's general ones. This genome's genes are matched to them by orthology.
Class: Metabolism > Amino acid metabolism

## Valine/isoleucine biosynthesis, pyruvate => valine / 2-oxobutanoate => isoleucine (module M00019, complete in this genome)
1. Pyruvate => (S)-2-Acetolactate. (S)-2-Acetolactate + CO2 <=> 2 Pyruvate (R00226, EC 2.2.1.6). Catalysed by acetolactate synthase I/II/III large subunit: M3Q_1256, M3Q_795; acetolactate synthase I/III small subunit: M3Q_796.
2. (S)-2-Acetolactate <=> 3-Hydroxy-3-methyl-2-oxobutanoic acid (R05071, EC 1.1.1.86). Catalysed by ketol-acid reductoisomerase: M3Q_797.
3. 3-Hydroxy-3-methyl-2-oxobutanoic acid <=> (R)-2,3-Dihydroxy-3-methylbutanoate. (R)-2,3-Dihydroxy-3-methylbutanoate + NADP+ <=> 3-Hydroxy-3-methyl-2-oxobutanoic acid + NADPH + H+ (R04440, EC 1.1.1.86). Catalysed by ketol-acid reductoisomerase: M3Q_797.
Alternative to steps 2-3: (S)-2-Acetolactate => (R)-2,3-Dihydroxy-3-methylbutanoate. (R)-2,3-Dihydroxy-3-methylbutanoate + NADP+ <=> (S)-2-Acetolactate + NADPH + H+ (R04439, EC 1.1.1.86). Catalysed by ketol-acid reductoisomerase: M3Q_797.
4. (R)-2,3-Dihydroxy-3-methylbutanoate => 3-Methyl-2-oxobutanoic acid. (R)-2,3-Dihydroxy-3-methylbutanoate <=> 3-Methyl-2-oxobutanoic acid + H2O (R04441, EC 4.2.1.9). Catalysed by dihydroxy-acid dehydratase: M3Q_197.
5. 3-Methyl-2-oxobutanoic acid => L-Valine. L-Valine + 2-Oxoglutarate <=> 3-Methyl-2-oxobutanoic acid + L-Glutamate (R01214, EC 2.6.1.42). Catalysed by branched-chain amino acid aminotransferase: M3Q_3392.
6. New starting compound: 2-Oxobutanoate => (S)-2-Aceto-2-hydroxybutanoate. Pyruvate + 2-Oxobutanoate <=> (S)-2-Aceto-2-hydroxybutanoate + CO2 (R08648, EC 2.2.1.6). Catalysed by acetolactate synthase I/II/III large subunit: M3Q_1256, M3Q_795; acetolactate synthase I/III small subunit: M3Q_796.
7. (S)-2-Aceto-2-hydroxybutanoate <=> (R)-3-Hydroxy-3-methyl-2-oxopentanoate (R05069, EC 1.1.1.86). Catalysed by ketol-acid reductoisomerase: M3Q_797.
8. (R)-3-Hydroxy-3-methyl-2-oxopentanoate <=> (R)-2,3-Dihydroxy-3-methylpentanoate. (R)-2,3-Dihydroxy-3-methylpentanoate + NADP+ <=> (R)-3-Hydroxy-3-methyl-2-oxopentanoate + NADPH + H+ (R05068, EC 1.1.1.86). Catalysed by ketol-acid reductoisomerase: M3Q_797.
9. (R)-2,3-Dihydroxy-3-methylpentanoate => (S)-3-Methyl-2-oxopentanoic acid. (R)-2,3-Dihydroxy-3-methylpentanoate <=> (S)-3-Methyl-2-oxopentanoic acid + H2O (R05070, EC 4.2.1.9). Catalysed by dihydroxy-acid dehydratase: M3Q_197.
10. (S)-3-Methyl-2-oxopentanoic acid => L-Isoleucine. L-Isoleucine + 2-Oxoglutarate <=> (S)-3-Methyl-2-oxopentanoic acid + L-Glutamate (R02199, EC 2.6.1.42). Catalysed by branched-chain amino acid aminotransferase: M3Q_3392.

## Leucine biosynthesis, 2-oxoisovalerate => 2-oxoisocaproate (module M00432, complete in this genome)
1. 3-Methyl-2-oxobutanoic acid + Acetyl-CoA => alpha-Isopropylmalate. alpha-Isopropylmalate + CoA <=> Acetyl-CoA + 3-Methyl-2-oxobutanoic acid + H2O (R01213, EC 2.3.3.13). Catalysed by 2-isopropylmalate synthase: M3Q_728.
2. alpha-Isopropylmalate <=> (2R,3S)-3-Isopropylmalate. alpha-Isopropylmalate <=> 2-Isopropylmaleate + H2O (R03968, EC 4.2.1.33). Catalysed by 3-isopropylmalate/(R)-2-methylmalate dehydratase large subunit: M3Q_670; 3-isopropylmalate/(R)-2-methylmalate dehydratase small subunit: M3Q_671. Then: (2R,3S)-3-Isopropylmalate <=> 2-Isopropylmaleate + H2O (R04001, EC 4.2.1.33). Catalysed by 3-isopropylmalate/(R)-2-methylmalate dehydratase large subunit: M3Q_670; 3-isopropylmalate/(R)-2-methylmalate dehydratase small subunit: M3Q_671.
3. (2R,3S)-3-Isopropylmalate => 4-Methyl-2-oxopentanoate. (2R,3S)-3-Isopropylmalate + NAD+ <=> (2S)-2-Isopropyl-3-oxosuccinate + NADH + H+ (R04426, EC 1.1.1.85). Catalysed by 3-isopropylmalate dehydrogenase: M3Q_673. Then: 4-Methyl-2-oxopentanoate + CO2 <=> (2S)-2-Isopropyl-3-oxosuccinate (R01652). Non-enzymatic.

## Isoleucine biosynthesis, pyruvate => 2-oxobutanoate (module M00535, partly present)
1. Pyruvate => (R)-2-Methylmalate. Reaction R07399. No gene is listed for this step.
2. (R)-2-Methylmalate => 2-Methylmaleate. (R)-2-Methylmalate <=> 2-Methylmaleate + H2O (R03896, EC 4.2.1.35). Catalysed by 3-isopropylmalate/(R)-2-methylmalate dehydratase large subunit: M3Q_670; 3-isopropylmalate/(R)-2-methylmalate dehydratase small subunit: M3Q_671.
3. 2-Methylmaleate => D-erythro-3-Methylmalate. 2-Methylmaleate + H2O <=> D-erythro-3-Methylmalate (R03898, EC 4.2.1.35). Catalysed by 3-isopropylmalate/(R)-2-methylmalate dehydratase large subunit: M3Q_670; 3-isopropylmalate/(R)-2-methylmalate dehydratase small subunit: M3Q_671.
4. D-erythro-3-Methylmalate => 2-Oxobutanoate. 2-Oxobutanoate + CO2 + NADH + H+ <=> D-erythro-3-Methylmalate + NAD+ (R00994, EC 1.1.1.85). Catalysed by 3-isopropylmalate dehydrogenase: M3Q_673.

## Further reactions
L-Threonine => 2-Oxobutanoate. L-Threonine <=> 2-Oxobutanoate + Ammonia (R00996, EC 4.3.1.19). Catalysed by threonine dehydratase: M3Q_2374, M3Q_3272.
3-Methyl-2-oxobutanoic acid <=> L-Valine. L-Valine + Pyruvate <=> 3-Methyl-2-oxobutanoic acid + L-Alanine (R01215, EC 2.6.1.66). Catalysed by alanine-synthesizing transaminase: M3Q_1855.
L-Leucine <=> 4-Methyl-2-oxopentanoate. L-Leucine + 2-Oxoglutarate <=> 4-Methyl-2-oxopentanoate + L-Glutamate (R01090, EC 2.6.1.42). Catalysed by branched-chain amino acid aminotransferase: M3Q_3392.

## Modules complete in this genome
Valine/isoleucine biosynthesis, pyruvate => valine / 2-oxobutanoate => isoleucine (M00019)
Isoleucine biosynthesis, threonine => 2-oxobutanoate => isoleucine (M00570)
Leucine biosynthesis, 2-oxoisovalerate => 2-oxoisocaproate (M00432)
